pinoresinol degradation in an organism or community that the file does not name
Subsystem of filtered-Reactions.tbl (DriesClose/Validation-PaRMMoSaHN), a genome-scale metabolic model of an organism or community that the file does not name. It holds 5 reactions and 1 gene.

reaction | equation | compartment | EC | gene rule | PMID
3-oxoadipate:NAD+ oxidoreductase | H+ + NADH + Maleylacetate → NAD + 3-Oxoadipate | cytosol | 1.3.1.32 | BCPNCO_18690 | -
3-oxoadipate:NADP+ oxidoreductase | H+ + NADPH + Maleylacetate → NADP + 3-Oxoadipate | cytosol | 1.3.1.32 | BCPNCO_18690 | -
vanillin:NAD oxidoreductase | H2O + NAD + Vanillin → 2 H+ + NADH + Vanillate | cytosol | 1.2.1.67 | BCPNCO_18690 | -
Vanillin: NAD oxidoreductase (34dhbald) | H2O + NAD + Protocatechualdehyde ⇌ H+ + NADH + Protocatechuate | cytosol | 1.2.1.67 | BCPNCO_18690 | -
maleylacetate reductase | H+ + NADH + 5-Methylmaleylacetate → NAD + 2-Methyl-3-oxoadipate | cytosol | 1.3.1.32 | BCPNCO_18690 | -